AGORA 1.03 Enterobacter hormaechei YT3: CoA synthesis
Organism: Enterobacter hormaechei YT3
13 reactions and 13 genes.

- ATP + pantetheine ⇌ ADP + H+ + Pantetheine 4-phosphate in the cytosol. ATP:Pantothenate 4-Phosphotransferase, encoded by g.31510.CDS.1580.
- ATP + H+ + Pantetheine 4-phosphate → Dephospho-CoA + Diphosphate in the cytosol. Phosphopantetheine Adenylyltransferase (Ec 2.7.7.3), encoded by g.31510.CDS.1673.
- ATP + Dephospho-CoA → ADP + CoA + H+ in the cytosol. Dephospho Coenzyme A Kinase (EC 2.7.1.24), encoded by g.31510.CDS.644.
- 2-Dehydropantoate ⇌ 3-methyl-2-oxobutanoate + formaldehyde in the cytosol. 2 dehydropantoate formaldehyde lyase 3 methyl 2 oxobutanoate forming, encoded by g.31510.CDS.1649.
- 3-methyl-2-oxobutanoate + H2O + 5,10-Methylenetetrahydrofolate → 2-Dehydropantoate + 5,6,7,8-Tetrahydrofolate in the cytosol. 3-methyl-2-oxobutanoate hydroxymethyltransferase (EC 2.1.2.11), encoded by g.31510.CDS.732 or g.31510.CDS.1649.
- 2-Dehydropantoate + H+ + NADPH ⇌ NADP+ + (R)-Pantoate in the cytosol. 2 dehydropantoate 2 reductase, encoded by g.31510.CDS.3746 or (g.31510.CDS.735 or g.31510.CDS.496 or g.31510.CDS.33) or (g.31510.CDS.33 or g.31510.CDS.496 or g.31510.CDS.735).
- beta-alanine + ATP + (R)-Pantoate → AMP + H+ + (R)-Pantothenate + Diphosphate in the cytosol. pantothenate synthase (EC 6.3.2.1), encoded by g.31510.CDS.155.
- ATP + (R)-Pantothenate → D-4-Phosphopantothenate + ADP + H+ in the cytosol. Pantothenate Kinase (EC 2.7.1.33), encoded by g.31510.CDS.1580 or g.31510.CDS.1580.
- D-4-Phosphopantothenate + ATP + L-cysteine → N-((R)-4-Phosphopantothenoyl)-L-cysteine + AMP + H+ + Diphosphate in the cytosol. Phosphopantothenate-Cysteine Ligase (EC 6.3.2, 6.3.2.5), encoded by g.31510.CDS.1339.
- N-((R)-4-Phosphopantothenoyl)-L-cysteine + H+ → CO2 + Pantetheine 4-phosphate in the cytosol. Phosphopantothenoylcysteine Decarboxylase (EC 4.1.1.36), encoded by g.31510.CDS.1339 and g.31510.CDS.1339.
- D-4-Phosphopantothenate + CTP + L-cysteine → N-((R)-4-Phosphopantothenoyl)-L-cysteine + CMP + H+ + Diphosphate in the cytosol. (R)-4-Phosphopantothenate:L-Cysteine Ligase Ec:6.3.2.5, encoded by g.31510.CDS.1339.
- apoprotein + CoA → acyl carrier protein + H+ + adenosine 3,5-bismonophosphate(4-) in the cytosol. acyl-carrier protein synthase (EC 2.7.8.7), encoded by g.31510.CDS.4038.
- acyl carrier protein + H2O → apoprotein + H+ + Pantetheine 4-phosphate in the cytosol. [acyl-carrier-protein] phosphodiesterase (EC 3.1.4.14), encoded by g.31510.CDS.792.